bin10.mdl (vicru93/Community-scale-metabolic-modelling-in-AD): Lysine biosynthesis
Organism: an organism or community that the file does not name
13 reactions and 22 genes.
The model file names no subsystems; reactions are grouped by the subsystem or pathway that their identifiers have in BiGG, VMH, KEGG or MetaCyc, so a group may be only a fragment of its pathway.

reaction | equation | compartment | EC | gene rule | PMID
L-aspartate-4-semialdehyde hydro-lyase [adding pyruvate and cyclizing; (2S,4S)-4-hydroxy-2,3,4,5-tetrahydrodipicolinate-forming] | Pyruvate + L-Aspartate4-semialdehyde => H2O + H+ + (2S,4S)-4-Hydroxy-2,3,4,5-tetrahydrodipicolinate | cytosol | 4.3.3.7 | g_Roseburia_Cs_.CDS.1190_mRNA and g_Roseburia_Cs_.CDS.1190 | -
2,3,4,5-tetrahydrodipicolinate:NADP+ 4-oxidoreductase | H2O + NADP + tetrahydrodipicolinate <=> NADPH + H+ + (2S,4S)-4-Hydroxy-2,3,4,5-tetrahydrodipicolinate | cytosol | - | g_Roseburia_Cs_.CDS.1691_mRNA and g_Roseburia_Cs_.CDS.1691 | -
2,3,4,5-tetrahydrodipicolinate:NAD+ 4-oxidoreductase | H2O + NAD + tetrahydrodipicolinate <=> NADH + H+ + (2S,4S)-4-Hydroxy-2,3,4,5-tetrahydrodipicolinate | cytosol | 1.17.1.8 | g_Roseburia_Cs_.CDS.1691_mRNA and g_Roseburia_Cs_.CDS.1691 | -
rxn03012 | L-2-Amino-6-oxopimelate => H2O + H+ + tetrahydrodipicolinate | cytosol | 3.5.99.- | - | -
2,3,4,5-Tetrahydrodipicolinate:NADP+ oxidoreductase | NADP + tetrahydrodipicolinate <=> NADPH + H+ + Dihydrodipicolinate | cytosol | 1.3.1.26 | g_Roseburia_Cs_.CDS.1691_mRNA and g_Roseburia_Cs_.CDS.1691 | -
Acetyl-CoA:L-2,3,4,5-tetrahydrodipicolinate N2-acetyltransferase | H2O + Acetyl-CoA + tetrahydrodipicolinate => CoA + L-2-Acetamido-6-oxopimelate | cytosol | 2.3.1.89 | - | -
Acetyl-L,L-diaminopimelate aminotransferase | L-2-Acetamido-6-oxopimelate + L-Glutamate => N-acetyl-LL-2,6-diaminopimelate + 2-Oxoglutarate | cytosol | 2.6.1.- | - | -
LL-2,6-diaminoheptanedioate:2-oxoglutarate aminotransferase | 2-Oxoglutarate + LL-2,6-Diaminopimelate => H2O + L-Glutamate + H+ + tetrahydrodipicolinate | cytosol | 2.6.1.83 | g_Roseburia_Cs_.CDS.629 and g_Roseburia_Cs_.CDS.629_mRNA | -
N6-Acetyl-LL-2,6-diaminoheptanedioate amidohydrolase | H2O + N-acetyl-LL-2,6-diaminopimelate => Acetate + LL-2,6-Diaminopimelate | cytosol | 3.5.1.47 | - | -
LL-2,6-Diaminoheptanedioate 2-epimerase | LL-2,6-Diaminopimelate <=> meso-2,6-Diaminopimelate | cytosol | 5.1.1.7 | g_Roseburia_Cs_.CDS.1031_mRNA and g_Roseburia_Cs_.CDS.1031 and g_Roseburia_Cs_.CDS.1635 and g_Roseburia_Cs_.CDS.1635_mRNA | -
UDP-N-acetylmuramoyl-L-alanyl-D-glutamate:(L)-meso-2,6-diaminoheptanedioate gamma-ligase (ADP-forming) | ATP + meso-2,6-Diaminopimelate + UDP-N-acetylmuramoyl-L-alanyl-D-glutamate => ADP + Phosphate + H+ + UDP-N-acetylmuramoyl-L-alanyl-D-gamma-glutamyl-meso-2-6-diaminopimelate | cytosol | 6.3.2.13 | (g_Roseburia_Cs_.CDS.1032_mRNA and g_Roseburia_Cs_.CDS.1032) or (g_Roseburia_Cs_.CDS.2272_mRNA and g_Roseburia_Cs_.CDS.2272 and g_Roseburia_Cs_.CDS.2099_mRNA and g_Roseburia_Cs_.CDS.2612 and g_Roseburia_Cs_.CDS.2099 and g_Roseburia_Cs_.CDS.2612_mRNA) | -
UDP-N-acetylmuramoyl-L-alanyl-D-glutamyl-meso-2,6-diaminoheptanedioate:D-alanyl-D-alanine ligase(ADP-forming) | ATP + Ala-Ala + UDP-N-acetylmuramoyl-L-alanyl-D-gamma-glutamyl-meso-2-6-diaminopimelate => ADP + Phosphate + H+ + UDP-N-acetylmuramoyl-L-alanyl-D-glutamyl-6-carboxy-L-lysyl-D-alanyl- D-alanine | cytosol | 6.3.2.15, 6.3.2.10 | g_Roseburia_Cs_.CDS.1172_mRNA and g_Roseburia_Cs_.CDS.1172 | -
meso-2,6-diaminoheptanedioate carboxy-lyase (L-lysine-forming) | H+ + meso-2,6-Diaminopimelate => CO2 + L-Lysine | cytosol | 4.1.1.20 | g_Roseburia_Cs_.CDS.1044 and g_Roseburia_Cs_.CDS.1044_mRNA | -

Genes: g_Roseburia_Cs_.CDS.1031_mRNA, g_Roseburia_Cs_.CDS.1031, g_Roseburia_Cs_.CDS.1635, g_Roseburia_Cs_.CDS.1635_mRNA, g_Roseburia_Cs_.CDS.1032_mRNA, g_Roseburia_Cs_.CDS.1032, g_Roseburia_Cs_.CDS.2272_mRNA, g_Roseburia_Cs_.CDS.2272, g_Roseburia_Cs_.CDS.2099_mRNA, g_Roseburia_Cs_.CDS.2612, g_Roseburia_Cs_.CDS.2099, g_Roseburia_Cs_.CDS.2612_mRNA, g_Roseburia_Cs_.CDS.1044, g_Roseburia_Cs_.CDS.1044_mRNA, g_Roseburia_Cs_.CDS.629, g_Roseburia_Cs_.CDS.629_mRNA, g_Roseburia_Cs_.CDS.1172_mRNA, g_Roseburia_Cs_.CDS.1172, g_Roseburia_Cs_.CDS.1691_mRNA, g_Roseburia_Cs_.CDS.1691, g_Roseburia_Cs_.CDS.1190_mRNA, g_Roseburia_Cs_.CDS.1190